AGORA2 Escherichia coli O157 H7 str EC4115: Glutamate metabolism
Organism: Escherichia coli O157 H7 str EC4115
13 reactions and 15 genes.

reaction | equation | compartment | EC | gene rule | PMID
GLUR: glutamate racemase | D-Glutamate <-> L-glutamate | cytosol | 5.1.1.3 | 444450.8.5297.peg | -
ABTAr: 4-aminobutyrate transaminase | 4-Aminobutanoate + 2-Oxoglutarate <-> L-glutamate + Succinic semialdehyde | cytosol | 2.6.1.19 | ECH74115_RS19580 or ECH74115_RS10005 | -
ALATA_L: L-Alanine Transaminase | 2-Oxoglutarate + L-alanine <-> L-glutamate + Pyruvate | cytosol | 2.6.1.2 | 444450.8.3417.peg | -
GLNS: Glutamine Synthetase | ATP + L-glutamate + Ammonium -> ADP + L-glutamine + proton + hydrogenphosphate | cytosol | 6.3.1.2 | 444450.8.5181_18.peg | -
GLUN: glutaminase | L-glutamine + Water -> L-glutamate + Ammonium | cytosol | 1.4.1.13, 1.4.7.1, 3.5.1.2, 3.5.1.38, 4.3.3.6, 6.3.4.2, 6.3.5.2, 6.3.5.4, 6.3.5.5 | 444450.8.2183.peg or 444450.8.693.peg | -
GLUDC: Glutamate Decarboxylase | L-glutamate + proton -> 4-Aminobutanoate + Carbon dioxide | cytosol | 4.1.1.15 | ECH74115_RS24225 or ECH74115_RS10785 | -
GLUM: Glutamate mutase | L-glutamate <-> L-threo-3-Methylaspartate + proton | cytosol | - | - | -
3MASPL: Methylaspartase | L-threo-3-Methylaspartate + proton -> Mesaconate + Ammonium | cytosol | - | - | -
MESCONH: Mesaconate hydratase | Water + Mesaconate <-> (S)-Citramalate | cytosol | - | - | -
GLUOX: L-Glutamate:NADP+ oxidoreductase (transaminating) | 2 L-glutamate + Nicotinamide adenine dinucleotide phosphate <-> 2-Oxoglutarate + L-glutamine + proton + Nicotinamide adenine dinucleotide phosphate - reduced | cytosol | 1.4.1.13 | (ECH74115_RS19320 or ECH74115_RS22575) and ECH74115_RS22570 | -
GLUSx: glutamate synthase (NADH2) | 2-Oxoglutarate + L-glutamine + proton + Nicotinamide adenine dinucleotide - reduced -> 2 L-glutamate + Nicotinamide adenine dinucleotide | cytosol | 1.4.1.13 | 444450.8.4442_1.peg or 444450.8.4443_2.peg | -
P5CD: 1-pyrroline-5-carboxylate dehydrogenase | 1-Pyrroline-5-carboxylate + 2 Water + Nicotinamide adenine dinucleotide -> L-glutamate + proton + Nicotinamide adenine dinucleotide - reduced | cytosol | 1.5.1.12 | ECH74115_RS06650 | -
PUTA3: 1-pyrroline-5-carboxylate dehydrogenase | L-Glutamate 5-semialdehyde + Water + Nicotinamide adenine dinucleotide -> L-glutamate + 2 proton + Nicotinamide adenine dinucleotide - reduced | cytosol | 1.5.1.12 | ECH74115_RS06650 | -

Genes: ECH74115_RS19580, ECH74115_RS10005, 444450.8.3417.peg, 444450.8.5181_18.peg, ECH74115_RS24225, ECH74115_RS10785, 444450.8.2183.peg, 444450.8.693.peg, ECH74115_RS19320, ECH74115_RS22575, ECH74115_RS22570, 444450.8.5297.peg, 444450.8.4442_1.peg, 444450.8.4443_2.peg, ECH74115_RS06650